A KEGG organism pathway
Organism: Mycobacterium tuberculosis F11 (Prokaryotes > Bacteria > Actinomycetota > Mycobacterium)
Projected from a reference pathway through KEGG orthologs, so not all of it need apply to this organism.

Reaction sequence 1
Step 1: Pyruvate => (S)-2-Acetolactate. (S)-2-Acetolactate + CO2 <=> 2 Pyruvate (R00226, EC 2.2.1.6). Catalysed by acetolactate synthase I/II/III large subunit: TBFG_13018, TBFG_13507, TBFG_13543; acetolactate synthase I/III small subunit: TBFG_13017.
Step 2: (S)-2-Acetolactate <=> 3-Hydroxy-3-methyl-2-oxobutanoic acid (R05071, EC 1.1.1.86). Catalysed by ketol-acid reductoisomerase: TBFG_13016.
Step 3: 3-Hydroxy-3-methyl-2-oxobutanoic acid <=> (R)-2,3-Dihydroxy-3-methylbutanoate. (R)-2,3-Dihydroxy-3-methylbutanoate + NADP+ <=> 3-Hydroxy-3-methyl-2-oxobutanoic acid + NADPH + H+ (R04440, EC 1.1.1.86). Catalysed by ketol-acid reductoisomerase: TBFG_13016.
- Alternative to steps 2-3: (S)-2-Acetolactate => (R)-2,3-Dihydroxy-3-methylbutanoate. (R)-2,3-Dihydroxy-3-methylbutanoate + NADP+ <=> (S)-2-Acetolactate + NADPH + H+ (R04439, EC 1.1.1.86). Catalysed by ketol-acid reductoisomerase: TBFG_13016.
Step 4: (R)-2,3-Dihydroxy-3-methylbutanoate => 3-Methyl-2-oxobutanoic acid. (R)-2,3-Dihydroxy-3-methylbutanoate <=> 3-Methyl-2-oxobutanoic acid + H2O (R04441, EC 4.2.1.9). Catalysed by dihydroxy-acid dehydratase: TBFG_10190.
Step 5: 3-Methyl-2-oxobutanoic acid => L-Valine. L-Valine + 2-Oxoglutarate <=> 3-Methyl-2-oxobutanoic acid + L-Glutamate (R01214, EC 2.6.1.42). Catalysed by branched-chain amino acid aminotransferase: TBFG_12238.
Step 6: New starting compound: 2-Oxobutanoate => (S)-2-Aceto-2-hydroxybutanoate. Pyruvate + 2-Oxobutanoate <=> (S)-2-Aceto-2-hydroxybutanoate + CO2 (R08648, EC 2.2.1.6). Catalysed by acetolactate synthase I/II/III large subunit: TBFG_13018, TBFG_13507, TBFG_13543; acetolactate synthase I/III small subunit: TBFG_13017.
Step 7: (S)-2-Aceto-2-hydroxybutanoate <=> (R)-3-Hydroxy-3-methyl-2-oxopentanoate (R05069, EC 1.1.1.86). Catalysed by ketol-acid reductoisomerase: TBFG_13016.
Step 8: (R)-3-Hydroxy-3-methyl-2-oxopentanoate <=> (R)-2,3-Dihydroxy-3-methylpentanoate. (R)-2,3-Dihydroxy-3-methylpentanoate + NADP+ <=> (R)-3-Hydroxy-3-methyl-2-oxopentanoate + NADPH + H+ (R05068, EC 1.1.1.86). Catalysed by ketol-acid reductoisomerase: TBFG_13016.
Step 9: (R)-2,3-Dihydroxy-3-methylpentanoate => (S)-3-Methyl-2-oxopentanoic acid. (R)-2,3-Dihydroxy-3-methylpentanoate <=> (S)-3-Methyl-2-oxopentanoic acid + H2O (R05070, EC 4.2.1.9). Catalysed by dihydroxy-acid dehydratase: TBFG_10190.
Step 10: (S)-3-Methyl-2-oxopentanoic acid => L-Isoleucine. L-Isoleucine + 2-Oxoglutarate <=> (S)-3-Methyl-2-oxopentanoic acid + L-Glutamate (R02199, EC 2.6.1.42). Catalysed by branched-chain amino acid aminotransferase: TBFG_12238.

Reaction sequence 2
Step 1: 3-Methyl-2-oxobutanoic acid + Acetyl-CoA => alpha-Isopropylmalate. alpha-Isopropylmalate + CoA <=> Acetyl-CoA + 3-Methyl-2-oxobutanoic acid + H2O (R01213, EC 2.3.3.13). Catalysed by 2-isopropylmalate synthase: TBFG_13742.
Step 2: alpha-Isopropylmalate <=> (2R,3S)-3-Isopropylmalate. alpha-Isopropylmalate <=> 2-Isopropylmaleate + H2O (R03968, EC 4.2.1.33). Catalysed by 3-isopropylmalate/(R)-2-methylmalate dehydratase large subunit: TBFG_13003; 3-isopropylmalate/(R)-2-methylmalate dehydratase small subunit: TBFG_13002. Then: (2R,3S)-3-Isopropylmalate <=> 2-Isopropylmaleate + H2O (R04001, EC 4.2.1.33). Catalysed by 3-isopropylmalate/(R)-2-methylmalate dehydratase large subunit: TBFG_13003; 3-isopropylmalate/(R)-2-methylmalate dehydratase small subunit: TBFG_13002.
Step 3: (2R,3S)-3-Isopropylmalate => 4-Methyl-2-oxopentanoate. (2R,3S)-3-Isopropylmalate + NAD+ <=> (2S)-2-Isopropyl-3-oxosuccinate + NADH + H+ (R04426, EC 1.1.1.85). Catalysed by 3-isopropylmalate dehydrogenase: TBFG_13010. Then: 4-Methyl-2-oxopentanoate + CO2 <=> (2S)-2-Isopropyl-3-oxosuccinate (R01652). Non-enzymatic.

Reaction sequence 3 (genes listed for only part of it)
Step 1: Pyruvate => (R)-2-Methylmalate. Reaction R07399. No gene is listed for this step.
Step 2: (R)-2-Methylmalate => 2-Methylmaleate. (R)-2-Methylmalate <=> 2-Methylmaleate + H2O (R03896, EC 4.2.1.35). Catalysed by 3-isopropylmalate/(R)-2-methylmalate dehydratase large subunit: TBFG_13003; 3-isopropylmalate/(R)-2-methylmalate dehydratase small subunit: TBFG_13002.
Step 3: 2-Methylmaleate => D-erythro-3-Methylmalate. 2-Methylmaleate + H2O <=> D-erythro-3-Methylmalate (R03898, EC 4.2.1.35). Catalysed by 3-isopropylmalate/(R)-2-methylmalate dehydratase large subunit: TBFG_13003; 3-isopropylmalate/(R)-2-methylmalate dehydratase small subunit: TBFG_13002.
Step 4: D-erythro-3-Methylmalate => 2-Oxobutanoate. 2-Oxobutanoate + CO2 + NADH + H+ <=> D-erythro-3-Methylmalate + NAD+ (R00994, EC 1.1.1.85). Catalysed by 3-isopropylmalate dehydrogenase: TBFG_13010.

Further reactions
- L-Threonine => 2-Oxobutanoate. L-Threonine <=> 2-Oxobutanoate + Ammonia (R00996, EC 4.3.1.19). Catalysed by threonine dehydratase: TBFG_11591.
- 3-Methyl-2-oxobutanoic acid <=> L-Valine. L-Valine + Pyruvate <=> 3-Methyl-2-oxobutanoic acid + L-Alanine (R01215, EC 2.6.1.66). Catalysed by alanine-synthesizing transaminase: TBFG_10342.
- L-Leucine <=> 4-Methyl-2-oxopentanoate. L-Leucine + 2-Oxoglutarate <=> 4-Methyl-2-oxopentanoate + L-Glutamate (R01090, EC 2.6.1.42). Catalysed by branched-chain amino acid aminotransferase: TBFG_12238.

Name of this pathway: Valine, leucine and isoleucine biosynthesis - Mycobacterium tuberculosis F11
KEGG pathway mtf00290
Class: Metabolism > Amino acid metabolism

Modules complete in this genome
- Valine/isoleucine biosynthesis, pyruvate => valine / 2-oxobutanoate => isoleucine (M00019)
- Isoleucine biosynthesis, threonine => 2-oxobutanoate => isoleucine (M00570)
- Leucine biosynthesis, 2-oxoisovalerate => 2-oxoisocaproate (M00432)
